2-deoxy-D-ribose degradation I in Serinicoccus marinus
Subsystem of Serinicoccus-marinus (paromita98/RECONSTRUCTION-OF-GENOME-SCALE-METABOLIC-MODEL), a genome-scale metabolic model of Serinicoccus marinus. It holds 3 reactions.

reaction | equation | compartment | EC | gene rule | PMID
rxn00784_c0: 2-deoxy-D-ribose-5-phosphate acetaldehyde-lyase (D-glyceraldehyde-3-phosphate-forming) | deoxyribose-5-phosphate <-> Acetaldehyde + Glyceraldehyde3-phosphate | cytosol | 4.1.2.4 | - | -
rxn00171_c0: acetaldehyde:NAD+ oxidoreductase (CoA-acetylating) | NAD + CoA + Acetaldehyde <-> H+ + NADH + Acetyl-CoA | cytosol | 1.2.1.10 | - | -
rxn00869_c0: butanal:NAD+ oxidoreductase (CoA-acylating) | NAD + CoA + Butanal <-> H+ + NADH + Butyryl-CoA | cytosol | 1.2.1.10 | - | -